Pathway: Benzoate degradation - Serratia sp. NGAS9
KEGG pathway sern00362
Organism: Serratia sp. NGAS9 (Prokaryotes > Bacteria > Enterobacteria > Serratia)
Derived from the reference map by orthology, which does not show that the pathway is active here.
Only part of this genome's gene assignments is listed here.
Class: Metabolism > Xenobiotics biodegradation and metabolism

Reactions
- Cyclohexane-1-carboxylate => trans-4-Hydroxycyclohexanecarboxylate. Cyclohexane-1-carboxylate + 2 Reduced ferredoxin + Oxygen + 2 H+ <=> trans-4-Hydroxycyclohexanecarboxylate + 2 Oxidized ferredoxin + H2O (R13327, EC 1.14.15.40). Catalysed by ferredoxin, 2Fe-2S: fdx (GUC32_18625).
- 3-Oxoadipyl-CoA => Succinyl-CoA + Acetyl-CoA. Succinyl-CoA + Acetyl-CoA <=> CoA + 3-Oxoadipyl-CoA (R00829, EC 2.3.1.16). Catalysed by acetyl-CoA acyltransferase: fadA (GUC32_01165), fadI (GUC32_17360).
- 3-Hydroxypimeloyl-CoA => 3-Oxopimeloyl-CoA. 3-Hydroxypimeloyl-CoA + NAD+ <=> 3-Oxopimeloyl-CoA + NADH + H+ (R05305, EC 1.1.1.35). Catalysed by 3-hydroxyacyl-CoA dehydrogenase / enoyl-CoA hydratase / 3-hydroxybutyryl-CoA epimerase: fadJ (GUC32_17355); 3-hydroxyacyl-CoA dehydrogenase / enoyl-CoA hydratase / 3-hydroxybutyryl-CoA epimerase / enoyl-CoA isomerase: fadB (GUC32_01170).
- 3-Oxopimeloyl-CoA => Glutaryl-CoA. 3-Oxopimeloyl-CoA + CoA <=> Glutaryl-CoA + Acetyl-CoA (R05586, EC 2.3.1.16). Catalysed by acetyl-CoA acyltransferase: fadA, fadI.
- Crotonoyl-CoA => (S)-3-Hydroxybutanoyl-CoA. (S)-3-Hydroxybutanoyl-CoA <=> Crotonoyl-CoA + H2O (R03026, EC 4.2.1.17). Catalysed by enoyl-CoA hydratase: GUC32_15215; 3-hydroxyacyl-CoA dehydrogenase / enoyl-CoA hydratase / 3-hydroxybutyryl-CoA epimerase: fadJ; 3-hydroxyacyl-CoA dehydrogenase / enoyl-CoA hydratase / 3-hydroxybutyryl-CoA epimerase / enoyl-CoA isomerase: fadB.
- Acetoacetyl-CoA => Acetyl-CoA. 2 Acetyl-CoA <=> CoA + Acetoacetyl-CoA (R00238, EC 2.3.1.16). Catalysed by acetyl-CoA acyltransferase: fadA, fadI.
